Pentose phosphate pathway in Anaerostipes sp. 494a
Subsystem of 1261636.0 (lanl/friendlyNets), a genome-scale metabolic model of Anaerostipes sp. 494a. It holds 11 reactions and 18 genes.
The model file names no subsystems; reactions are grouped by the subsystem or pathway that their identifiers have in BiGG, VMH, KEGG or MetaCyc, so a group may be only a fragment of its pathway.

1. ATP:D-ribose 5-phosphotransferase, EC 2.7.1.15
   D-Ribose + ATP => ADP + H+ + ribose-5-phosphate  (cytosol)
   Genes: WP_075759966.1 or WP_075760036.1

2. D-ribose-5-phosphate aldose-ketose-isomerase, EC 5.3.1.6
   ribose-5-phosphate <=> D-Ribulose5-phosphate  (cytosol)
   Genes: WP_075759552.1 or WP_075760220.1 or WP_242946388.1 or WP_075760427.1

3. D-Ribulose-5-phosphate 3-epimerase, EC 5.1.3.1
   D-Ribulose5-phosphate <=> D-Xylulose5-phosphate  (cytosol)
   Genes: WP_075759870.1 or WP_075759561.1

4. Sedoheptulose-7-phosphate:D-glyceraldehyde-3-phosphate glycolaldehyde transferase, EC 2.2.1.1
   Glyceraldehyde3-phosphate + Sedoheptulose7-phosphate <=> ribose-5-phosphate + D-Xylulose5-phosphate  (cytosol)
   Genes: WP_075759370.1 or WP_075760538.1

5. ATP:D-ribose-5-phosphate diphosphotransferase, EC 2.7.6.1
   ATP + ribose-5-phosphate <=> AMP + H+ + PRPP  (cytosol)
   Genes: WP_083638370.1

6. D-Ribose 1,5-phosphomutase, EC 5.4.2.2, 5.4.2.7
   Ribose 1-phosphate <=> ribose-5-phosphate  (cytosol)
   Genes: WP_075759947.1

7. D-arabino-hex-3-ulose-6-phosphate formaldehyde-lyase (D-ribulose-5-phosphate-forming), EC 4.1.2.43
   Formaldehyde + D-Ribulose5-phosphate <=> D-arabino-6-Phospho-hex-3-ulose  (cytosol)
   Genes: WP_075760109.1

8. 2-Deoxy-D-ribose 1-phosphate 1,5-phosphomutase, EC 5.4.2.7
   deoxyribose-1-phosphate <=> deoxyribose-5-phosphate  (cytosol)
   Genes: WP_075759947.1

9. 2-deoxy-D-ribose-5-phosphate acetaldehyde-lyase (D-glyceraldehyde-3-phosphate-forming), EC 4.1.2.4
   deoxyribose-5-phosphate <=> Acetaldehyde + Glyceraldehyde3-phosphate  (cytosol)
   Genes: WP_075760357.1 or WP_075760037.1 or WP_075759425.1

10. sedoheptulose-7-phosphate:D-glyceraldehyde-3-phosphate glyceronetransferase, EC 2.2.1.2
   Sedoheptulose7-phosphate + Glyceraldehyde3-phosphate <=> D-fructose-6-phosphate + D-Erythrose4-phosphate  (cytosol)
   Genes: WP_075759778.1 or WP_075759371.1

11. Deoxyribokinase, EC 2.7.1.15
   ADP + H+ + deoxyribose-5-phosphate <=> Thyminose + ATP  (cytosol)
   Genes: WP_075759966.1 or WP_075760036.1